Reactions with no subsystem in Bacillus cereus VD169
Subsystem of AGORA2 Bacillus cereus VD169, a genome-scale metabolic model of Bacillus cereus VD169, version 2.01. It holds 30 reactions and 76 genes.

1. ATP synthase (four protons for one ATP) (ATPS4), EC 3.6.3.14
   ADP [cytosol] + 4 proton [extracellular space] + hydrogenphosphate [cytosol] -> ATP [cytosol] + Water [cytosol] + 3 proton [cytosol]
   Genes: (IKA_RS25430 or IKA_RS22800 or IKA_RS15450 or IKA_RS04455) and (IKA_RS25390 or WP_000847211.1) and IKA_RS25400 and unknown gene and IKA_RS25405 and IKA_RS25395 and unknown genes and IKA_RS25410
   MetaNetX MNXR81785

2. cytochrome oxidase bd (ubiquinol-8: 2 protons) (CYTBD), EC 1.10.3.14
   2 proton [cytosol] + 0.5 O2 [cytosol] + Ubiquinol-8 [cytosol] -> Water [cytosol] + 2 proton [extracellular space] + Ubiquinone-8 [cytosol]
   Genes: 1053241.3.1706_17.peg or 1053241.3.1707_19.peg or 1053241.3.4547.peg or 1053241.3.4548.peg or 1053241.3.4932_17.peg or 1053241.3.4933.peg
   MetaNetX MNXR55178

3. menaquinol oxidase (7:2 protons) (CYTB_B3), EC 1.10.3.12
   4 proton [cytosol] + Menaquinol 7 [cytosol] + 0.5 O2 [cytosol] -> Water [cytosol] + 4 proton [extracellular space] + Menaquinone 7 [cytosol]
   Genes: IKA_RS03035 and IKA_RS03030 and IKA_RS03040 and IKA_RS03045
   MetaNetX MNXR94323

4. Cytochrome-c reductase (menaquinol 7: 3 protons) (CYOR3), EC 1.10.2.2
   2 Ferricytochrome c [cytosol] + proton [cytosol] + Menaquinol 7 [cytosol] <-> 2 Ferrocytochrome C [cytosol] + 3 proton [extracellular space] + Menaquinone 7 [cytosol]
   Genes: IKA_RS07110 and IKA_RS07105 and IKA_RS07100
   MetaNetX MNXR94321

5. cytochrome-c oxidase (2 protons) (CYO1b), EC 1.9.3.1
   2 Ferrocytochrome C + 2 proton + 0.5 O2 -> 2 Ferricytochrome c + Water  (cytosol)
   Genes: IKA_RS18420 or IKA_RS18405 or IKA_RS18415 or IKA_RS18410
   MetaNetX MNXR68605

6. cytochrome-c oxidase (H+/e- = 2) (CYOO3), EC 1.9.3.1
   2 Ferrocytochrome C [cytosol] + 6 proton [cytosol] + 0.5 O2 [cytosol] -> 2 Ferricytochrome c [cytosol] + Water [cytosol] + 4 proton [extracellular space]
   Genes: IKA_RS18415 and IKA_RS18405 and IKA_RS18410 and IKA_RS18420
   MetaNetX MNXR80471

7. FMNH2-dependent monooxygenase (FDMO), EC 1.14.14.5
   Reduced FMN + Isethionic acid + O2 -> FMN + glycolaldehyde + Water + proton + Sulfite  (cytosol)
   Genes: WP_000422246.1 or IKA_RS13410
   MetaNetX MNXR82815

8. FMNH2-dependent monooxygenase (methanesulfonate) (FDMO2), EC 1.14.14.34, 1.14.14.5, 1.14.14.
   Reduced FMN + methanesulfonate + O2 -> formaldehyde + FMN + Water + proton + Sulfite  (cytosol)
   Genes: IKA_RS13410 or WP_000422246.1
   MetaNetX MNXR82816

9. FMNH2-dependent monooxygenase (ethanesulfonate) (FDMO3)
   ethanesulfonate + Reduced FMN + O2 -> Acetaldehyde + FMN + Water + proton + Sulfite  (cytosol)
   Genes: IKA_RS13410 or WP_000422246.1
   MetaNetX MNXR82817

10. FMNH2-dependent monooxygenase (butanesulfonate) (FDMO4), EC 1.14.14.5
   butanesulfonate + Reduced FMN + O2 -> Butanal + FMN + Water + proton + Sulfite  (cytosol)
   Genes: WP_000422246.1 or IKA_RS13410
   MetaNetX MNXR82818

11. FMN-dependent monooxygenase (hexanesulfonate) (FDMO5)
   Reduced FMN + hexanesulfonate + O2 -> FMN + Water + proton + hexanal + Sulfite  (cytosol)
   Genes: IKA_RS13410 or WP_000422246.1
   MetaNetX MNXR94327

12. FMNH2-dependent monooxygenase (sulfoacetate) (FDMO6)
   Reduced FMN + O2 + sulfoacetate -> FMN + glyoxylate + Water + proton + Sulfite  (cytosol)
   Genes: WP_000422246.1 or IKA_RS13410
   MetaNetX MNXR82820

13. Fe2 NAD oxidoreductase (FE2DH)
   2 Fe2+ + proton + Nicotinamide adenine dinucleotide <-> 2 Fe3+ + Nicotinamide adenine dinucleotide - reduced  (cytosol)
   Genes: IKA_RS24290 or IKA_RS09200
   MetaNetX MNXR7459

14. bio1
   0.0079397 10-Formyltetrahydrofolate + 0.0079397 2-Demethylmenaquinone 8 + 0.0079397 5-Methyltetrahydrofolate + 0.0079397 acyl carrier protein + 0.0018061 Peptidoglycan polymer (n subunits) + 0.0079397 Adenosylcobalamin + 0.0018061 Anteisoheptadecanoyllipoteichoic acid (n=24), linked, unsubstituted + 0.0018061 Anteisoheptadecanoyllipoteichoic acid (n=24), linked, N-acetyl-D-glucosamine + 0.0018061 Anteisoheptadecanoyllipoteichoic acid (n=24), linked, D-alanine substituted + 0.0018061 Anteisoheptadecanoyllipoteichoic acid (n=24), linked, glucose substituted + 0.26756 L-alanine + 0.0079397 S-Adenosyl-L-methionine + 0.1934 L-arginine + 0.14833 L-asparagine + 0.14833 L-aspartate + 41.2914 ATP + 0.0079397 calcium(2+) + 0.0079397 Chloride + 0.0085871 cardiolipin (tetraoctadecanoyl, n-C18:0) + 0.0085871 cardiolipin (14-methyl-hexadecanoyl, anteiso-C17) + 0.0085871 cardiolipin (15-methyl-hexadecanoyl, iso-C17) + 0.0079397 Coenzyme A + 0.0079397 Co2+ + 0.026124 CTP + 0.0079397 Cu2+ + 0.056954 L-cysteine + 0.017255 dATP + 0.0096221 dCTP + 0.0096221 dGTP + DNA replication + 0.017255 dTTP + 0.0079397 Flavin adenine dinucleotide oxidized + 0.0079397 Fe2+ + 0.0079397 Fe3+ + 0.261 L-glutamine + 0.261 L-glutamate + 0.40933 Glycine + 0.0018061 glycerol teichoic acid (n=45), linked, unsubstituted + 0.0018061 glycerol teichoic acid (n=45), linked, D-ala substituted + 0.0018061 glycerol teichoic acid (n=45), linked, glucose substituted + 0.0079397 Reduced glutathione + 0.042403 GTP + 41.257 proton + 0.081948 L-histidine + 0.0018061 Isoheptadecanoyllipoteichoic acid (n=24), linked, unsubstituted + 0.0018061 Isoheptadecanoyllipoteichoic acid (n=24), linked, N-acetyl-D-glucosamine + 0.0018061 Isoheptadecanoyllipoteichoic acid (n=24), linked, D-alanine substituted + 0.0018061 Isoheptadecanoyllipoteichoic acid (n=24), linked, glucose substituted + 0.27043 L-isoleucine + 0.0079397 potassium + 0.34746 L-leucine + 0.3237 L-lysine + 0.1135 L-methionine + 0.0079397 magnesium + 0.0079397 Mn2+ + 0.0079397 Menaquinone 8 + 0.0079397 Nicotinamide adenine dinucleotide + 0.0079397 Nicotinamide adenine dinucleotide phosphate + 0.0085871 phosphatidylethanolamine (dioctadecanoyl, n-C18:0) + 0.0085871 Phosphatidylethanolamine (14-methyl-hexadecanoyl, anteiso-C17) + 0.0085871 Phosphatidylethanolamine (15-methyl-hexadecanoyl, iso-C17) + 0.0085871 Phosphatidylglycerol (dioctadecanoyl, n-C18:0) + 0.0085871 Phosphatidylglycerol (14-methyl-hexadecanoyl, anteiso-C17) + 0.0085871 Phosphatidylglycerol (15-methyl-hexadecanoyl, iso-C17) + 0.17619 L-phenylalanine + 0.0079397 Protoheme + 0.16103 L-proline + Protein biosynthesis + 0.0079397 Putrescine + 0.0079397 Pyridoxal 5-phosphate + 0.0079397 Ubiquinone-8 + 0.0079397 Riboflavin + RNA transcription + 0.21675 L-serine + 0.0079397 Siroheme + 0.0079397 sulfate + 0.0079397 Spermidine + 0.0018061 Stearoyllipoteichoic acid (n=24), linked, unsubstituted + 0.0018061 Stearoyllipoteichoic acid (n=24), linked, N-acetyl-D-glucosamine + 0.0018061 Stearoyllipoteichoic acid (n=24), linked, D-alanine substituted + 0.0018061 Stearoyllipoteichoic acid (n=24), linked, glucose substituted + 0.0018061 minor teichoic acid (acetylgalactosamine glucose phosphate, n=30) + 0.001806 teichuronic acid (GlcA + GalNac, 45 repeating unit) + 0.0079397 5,6,7,8-Tetrahydrofolate + 0.0079397 Thiamine diphosphate + 0.18684 L-threonine + 0.054496 L-tryptophan + 0.11104 L-tyrosine + 0.0018061 Undecaprenyl diphosphate + 0.001806 UDP-D-glucuronate + 0.028225 UTP + 0.30772 L-valine + 0.0079397 Zinc -> 0.0072242 Peptidoglycan polymer (n-1 subunits) + 41.257 ADP + 0.0079397 apoprotein + Produced biomass + 0.0079397 Cobinamide + 0.0079397 5,6-Dimethylbenzimidazole + 45.354 Water + 41.2491 hydrogenphosphate + 0.1849 Diphosphate  (cytosol)

15. flavin reductase (NAD) (FLVRx), EC 1.5.1.36, 1.5.1.41
   proton + Nicotinamide adenine dinucleotide - reduced + Riboflavin -> Nicotinamide adenine dinucleotide + Reduced riboflavin  (cytosol)
   Genes: IKA_RS19675
   MetaNetX MNXR82867

16. frdo (FRDO), EC 1.18.1.2
   Reduced ferredoxin + Nicotinamide adenine dinucleotide phosphate -> Oxidized ferredoxin + proton + Nicotinamide adenine dinucleotide phosphate - reduced  (cytosol)
   Genes: WP_000829785.1 or WP_001078298.1

17. hydrogenase (ubiquinone-8: 2 protons) (HYD1), EC 1.12.99.6
   Hydrogen [cytosol] + 2 proton [cytosol] + Ubiquinone-8 [cytosol] -> 2 proton [extracellular space] + Ubiquinol-8 [cytosol]
   Genes: IKA_RS15690 and unknown genes and (IKA_RS08825 or IKA_RS22965 or IKA_RS24985 or WP_000381977.1 or WP_000448870.1 or WP_001286188.1) and unknown gene
   MetaNetX MNXR69266

18. NADH dehydrogenase (ubiquinone-8 ) (NADH5), EC 1.6.5.3
   proton + Nicotinamide adenine dinucleotide - reduced + Ubiquinone-8 -> Nicotinamide adenine dinucleotide + Ubiquinol-8  (cytosol)
   Genes: (WP_001048490.1 or IKA_RS23660 or WP_000952887.1 or WP_000215909.1 or IKA_RS23725 or WP_000682068.1 or WP_000856612.1 or IKA_RS24380 or WP_001110229.1 or IKA_RS05760) or IKA_RS14560
   MetaNetX MNXR83430

19. NADH dehydrogenase (ubiquinone-8 & 3.5 protons) (NADH6), EC 1.6.5.3
   4.5 proton [cytosol] + Nicotinamide adenine dinucleotide - reduced [cytosol] + Ubiquinone-8 [cytosol] -> 3.5 proton [extracellular space] + Nicotinamide adenine dinucleotide [cytosol] + Ubiquinol-8 [cytosol]
   Genes: (IKA_RS09265 or WP_001176760.1) or (IKA_RS25350 and IKA_RS25325 and IKA_RS25345 and unknown gene and IKA_RS25340 and IKA_RS25365 and IKA_RS25370 and IKA_RS25330 and unknown gene and IKA_RS25320 and IKA_RS25335 and IKA_RS25355 and unknown gene and IKA_RS25315)
   MetaNetX MNXR83431

20. NADH dehydrogenase (demethylmenaquinone-8 & 2.8 protons) (NADH8), EC 1.6.5.3
   2-Demethylmenaquinone 8 [cytosol] + 3.8 proton [cytosol] + Nicotinamide adenine dinucleotide - reduced [cytosol] -> 2-Demethylmenaquinol 8 [cytosol] + 2.8 proton [extracellular space] + Nicotinamide adenine dinucleotide [cytosol]
   Genes: WP_001176760.1 or IKA_RS09265
   MetaNetX MNXR69517

21. NADH dehydrogenase (demethylmenaquinone-8 & 0 protons) (NADH9), EC 1.6.5.3
   2-Demethylmenaquinone 8 + proton + Nicotinamide adenine dinucleotide - reduced -> 2-Demethylmenaquinol 8 + Nicotinamide adenine dinucleotide  (cytosol)
   Genes: (IKA_RS23660 or WP_001048490.1 or WP_000856612.1 or IKA_RS24380 or IKA_RS05760 or WP_001110229.1 or WP_000952887.1 or WP_000215909.1 or WP_000682068.1 or IKA_RS23725) or IKA_RS14560
   MetaNetX MNXR26765

22. Nitrate reductase (Ubiquinol-8) (NO3R1), EC 1.7.99.4
   2 proton [cytosol] + Nitrate [cytosol] + Ubiquinol-8 [cytosol] -> Water [cytosol] + 2 proton [extracellular space] + Nitrite [cytosol] + Ubiquinone-8 [cytosol]
   Genes: 1053241.3.1885_1.peg or 1053241.3.1886_2.peg or 1053241.3.1887_4.peg or 1053241.3.1888_3.peg
   MetaNetX MNXR55771

23. nitrite Reductase (NADH) (NTRIR2x), EC 1.7.1.15
   5 proton + 3 Nicotinamide adenine dinucleotide - reduced + Nitrite -> 2 Water + 3 Nicotinamide adenine dinucleotide + Ammonium  (cytosol)
   Genes: 1053241.3.1901_52.peg or 1053241.3.1902_49.peg
   MetaNetX MNXR83471

24. Nitrite reductase (NADP) (NTRIR2y), EC 1.7.1.4
   5 proton + 3 Nicotinamide adenine dinucleotide phosphate - reduced + Nitrite -> 2 Water + 3 Nicotinamide adenine dinucleotide phosphate + Ammonium  (cytosol)
   Genes: 1053241.3.1901_52.peg or 1053241.3.1902_49.peg
   MetaNetX MNXR83472

25. sn-glycerol 3-phosphate:quinone oxidoreductase (SNG3PQOR)
   Glycerol 3-phosphate + Chinone <-> Dihydroxyacetone phosphate + Hydroquinone  (cytosol)
   Genes: WP_000672834.1

26. Cytochrome oxidase, proton pump (Menaquinol) (CYOmq), EC 1.10.3.12
   4 proton [cytosol] + Menaquinol 8 [cytosol] + 0.5 O2 [cytosol] -> Water [cytosol] + 4 proton [extracellular space] + Menaquinone 8 [cytosol]
   Genes: 1053241.3.3642_8.peg or 1053241.3.3643_7.peg or 1053241.3.3644_6.peg or 1053241.3.3645_5.peg

27. NADH dehydrogenase (menaquinone-8 & 0 protons) (NADH10), EC 1.6.5.3
   proton + Menaquinone 8 + Nicotinamide adenine dinucleotide - reduced -> Menaquinol 8 + Nicotinamide adenine dinucleotide  (cytosol)
   Genes: (IKA_RS23660 or WP_001048490.1 or WP_000856612.1 or IKA_RS24380 or IKA_RS05760 or WP_001110229.1 or WP_000952887.1 or WP_000215909.1 or WP_000682068.1 or IKA_RS23725) or IKA_RS14560
   MetaNetX MNXR83428

28. cytochrome oxidase bd (menaquinol-8: 2 protons) (CYTBD2), EC 1.10.3.12
   2 proton [cytosol] + Menaquinol 8 [cytosol] + 0.5 O2 [cytosol] -> Water [cytosol] + 2 proton [extracellular space] + Menaquinone 8 [cytosol]
   Genes: 1053241.3.1706_17.peg or 1053241.3.1707_19.peg or 1053241.3.4547.peg or 1053241.3.4548.peg or 1053241.3.4932_17.peg or 1053241.3.4933.peg
   MetaNetX MNXR68616

29. NADH dehydrogenase (menaquinone-8 & 2 protons) (NADH7), EC 1.6.5.3
   3 proton [cytosol] + Menaquinone 8 [cytosol] + Nicotinamide adenine dinucleotide - reduced [cytosol] -> 2 proton [extracellular space] + Menaquinol 8 [cytosol] + Nicotinamide adenine dinucleotide [cytosol]
   Genes: WP_001176760.1 or IKA_RS09265
   MetaNetX MNXR69516

30. Nitrate reductase (Menaquinol-8) (NO3R2), EC 1.7.99.4
   2 proton [cytosol] + Menaquinol 8 [cytosol] + Nitrate [cytosol] -> Water [cytosol] + 2 proton [extracellular space] + Menaquinone 8 [cytosol] + Nitrite [cytosol]
   Genes: 1053241.3.1885_1.peg or 1053241.3.1886_2.peg or 1053241.3.1887_4.peg or 1053241.3.1888_3.peg
   MetaNetX MNXR69545

Genes: IKA_RS25430, IKA_RS22800, IKA_RS15450, IKA_RS04455, IKA_RS25390, WP_000847211.1, IKA_RS25400, IKA_RS25405, IKA_RS25395, IKA_RS25410, IKA_RS18420, IKA_RS18405, IKA_RS18415, IKA_RS18410, IKA_RS07110, IKA_RS07105, IKA_RS07100, 1053241.3.3642_8.peg, 1053241.3.3643_7.peg, 1053241.3.3644_6.peg, 1053241.3.3645_5.peg, 1053241.3.1706_17.peg, 1053241.3.1707_19.peg, 1053241.3.4547.peg, 1053241.3.4548.peg, 1053241.3.4932_17.peg, 1053241.3.4933.peg, IKA_RS03035, IKA_RS03030, IKA_RS03040, IKA_RS03045, WP_000422246.1, IKA_RS13410, IKA_RS24290, IKA_RS09200, IKA_RS19675, WP_000829785.1, WP_001078298.1, IKA_RS15690, IKA_RS08825, IKA_RS22965, IKA_RS24985, WP_000381977.1, WP_000448870.1, WP_001286188.1, IKA_RS23660, WP_001048490.1, WP_000856612.1, IKA_RS24380, IKA_RS05760, WP_001110229.1, WP_000952887.1, WP_000215909.1, WP_000682068.1, IKA_RS23725, IKA_RS14560, IKA_RS09265, WP_001176760.1, IKA_RS25350, IKA_RS25325, IKA_RS25345, IKA_RS25340, IKA_RS25365, IKA_RS25370, IKA_RS25330, IKA_RS25320, IKA_RS25335, IKA_RS25355, IKA_RS25315, 1053241.3.1885_1.peg, 1053241.3.1886_2.peg, 1053241.3.1887_4.peg, 1053241.3.1888_3.peg, 1053241.3.1901_52.peg, 1053241.3.1902_49.peg, WP_000672834.1